AGORA2 Streptococcus mutans TCI 125: Glycolysis/gluconeogenesis
Organism: Streptococcus mutans TCI 125
31 reactions and 52 genes.

1. 6-phospho-beta-glucosidase (6PHBG), EC 3.2.1.86
   H2O + Salicin 6-phosphate -> 2-(Hydroxymethyl)phenol + D-Glucose 6-phosphate  (cytosol)
   Genes: K75_RS0104885 or WP_002271290.1 or WP_002271112.1 or WP_002264298.1 or K75_RS0104335 or K75_RS0107040

2. alpha-D-Glucose 6-phosphate ketol-isomerase (G6PI), EC 5.3.1.9
   D-Glucose 6-phosphate <-> beta-D-glucose 6-phosphate  (cytosol)
   Genes: K75_RS0101290 or WP_002262911.1

3. beta-D-Glucose 6-phosphate ketol-isomerase (G6PI3), EC 5.3.1.9
   beta-D-glucose 6-phosphate <-> D-Fructose 6-phosphate  (cytosol)
   Genes: K75_RS0101290 or WP_002262911.1

4. Phosphofructokinase (PFK), EC 2.7.1.11
   ATP + D-Fructose 6-phosphate -> ADP + D-Fructose 1,6-bisphosphate + H+  (cytosol)
   Genes: K75_RS0105270

5. Fructose-Bisphosphate Aldolase (FBA), EC 4.1.2.13
   D-Fructose 1,6-bisphosphate <-> Dihydroxyacetone phosphate + Glyceraldehyde 3-phosphate  (cytosol)
   Genes: K75_RS0100430

6. Triose-Phosphate Isomerase (TPI), EC 5.3.1.1
   Dihydroxyacetone phosphate <-> Glyceraldehyde 3-phosphate  (cytosol)
   Genes: K75_RS0103175

7. glyceraldehyde-3-phosphate dehydrogenase (NADP+) irreversible (D_GLY3PRi)
   Glyceraldehyde 3-phosphate + H2O + NADP+ -> 3-Phospho-D-glycerate + 2 H+ + NADPH  (cytosol)
   Genes: K75_RS0103030

8. Phosphoglycerate Kinase (PGK), EC 2.7.2.3
   3-Phospho-D-glycerate + ATP <-> 3-Phospho-D-glyceroyl phosphate + ADP  (cytosol)
   Genes: K75_RS0101555 or WP_002262488.1

9. Glyceraldehyde-3-Phosphate Dehydrogenase (GAPD), EC 1.2.1.12, 1.2.1.59
   Glyceraldehyde 3-phosphate + NAD+ + phosphate <-> 3-Phospho-D-glyceroyl phosphate + H+ + NADH  (cytosol)
   Genes: K75_RS0101550

10. D-Glyceraldehyde-3-phosphate:NADP+ oxidoreductase(phosphorylating) (GAPD_NADP), EC 1.2.1.13, 1.2.1.59
   Glyceraldehyde 3-phosphate + NADP+ + phosphate <-> 3-Phospho-D-glyceroyl phosphate + H+ + NADPH  (cytosol)
   Genes: K75_RS0109295

11. Phosphoglycerate Mutase (PGM), EC 5.4.2.1, 5.4.2.11, 5.4.2.12
   D-Glycerate 2-phosphate <-> 3-Phospho-D-glycerate  (cytosol)
   Genes: WP_019317648.1 or K75_RS0102640 or WP_002263410.1 or WP_019317699.1 or WP_019317698.1

12. Glucose-6-Phosphate Isomerase (PGI), EC 5.3.1.9
   D-Glucose 6-phosphate <-> D-Fructose 6-phosphate  (cytosol)
   Genes: WP_002262911.1 or K75_RS0101290

13. Phosphoglucomutase (PGMT), EC 5.4.2.2, 5.4.2.5, 5.4.2.8
   D-Glucose 1-phosphate <-> D-Glucose 6-phosphate  (cytosol)
   Genes: K75_RS0104770 or WP_019317695.1

14. Salicin 6 phosphate glucohydrolase (6PHBG2), EC 3.2.1.86
   H2O + Salicin 6-phosphate -> 2-(Hydroxymethyl)phenol + beta-D-glucose 6-phosphate  (cytosol)
   Genes: (K75_RS0107040 or WP_002271112.1 or WP_002271290.1 or K75_RS0104885 or WP_002264298.1 or K75_RS0104335) or (K75_RS0104885 or WP_002271290.1 or WP_002271112.1 or K75_RS0104335 or WP_002264298.1 or K75_RS0107040)

15. Arbutin 6-phosphate glucohydrolase (AB6PGH), EC 3.2.1.86
   Arbutin 6-phosphate + H2O -> D-Glucose 6-phosphate + Hydroquinone  (cytosol)
   Genes: K75_RS0104335 or WP_002264298.1 or K75_RS0104885 or WP_002271290.1 or WP_002271112.1 or K75_RS0107040

16. Arbutin 6-phosphate glucohydrolase (AB6PGH2), EC 3.2.1.86
   Arbutin 6-phosphate + H2O -> beta-D-glucose 6-phosphate + Hydroquinone  (cytosol)
   Genes: (K75_RS0107040 or WP_002271290.1 or K75_RS0104885 or WP_002271112.1 or K75_RS0104335 or WP_002264298.1) or (K75_RS0104335 or WP_002264298.1 or WP_002271112.1 or K75_RS0104885 or WP_002271290.1 or K75_RS0107040)

17. Acetyl Coenzyme A Synthetase (ACS), EC 6.2.1.1
   Acetate + ATP + CoA -> Acetyl-CoA + AMP + Diphosphate  (cytosol)

18. pyruvate dehydrogenase (dihydrolipoamide) reversible (PDHbr), EC 2.3.1.12
   S-Acetyldihydrolipoamide + CoA <-> Acetyl-CoA + dihydrolipoamide  (cytosol)
   Genes: K75_RS0106225 or K75_RS0100575

19. pyruvate dehydrogenase (dihydrolipoamide dehydrogenase) (PDHc), EC 1.8.1.4
   dihydrolipoamide + NAD+ -> H+ + lipoamide + NADH  (cytosol)
   Genes: K75_RS0106240 or K75_RS0100580

20. alcohol dehydrogenase (ethanol) (ALCD2x), EC 1.1.1.1, 1.1.1.71
   Ethanol + NAD+ <-> Acetaldehyde + H+ + NADH  (cytosol)
   Genes: (K75_RS0100655 or K75_RS0108160) or (K75_RS0108160 or K75_RS0100655)

21. 6-phospho-beta-glucosidase (BGLA1), EC 3.2.1.86
   6-Phospho-beta-D-glucosyl-(1,4)-D-glucose + H2O -> D-Glucose 6-phosphate + D-glucose  (cytosol)
   Genes: (WP_002264298.1 or K75_RS0104335 or K75_RS0104885 or WP_002271290.1 or WP_002271112.1 or K75_RS0107040) or (WP_002271290.1 or K75_RS0104885 or WP_002271112.1 or K75_RS0104335 or WP_002264298.1 or K75_RS0107040)

22. aldose 1-epimerase (glucose), reversible (GALM1r), EC 5.1.3.3
   beta D-glucose <-> D-glucose  (cytosol)
   Genes: K75_RS0107770 or I6L88_RS00900

23. Hexokinase (D-Glucose:ATP) (HEX1), EC 2.7.1.1, 2.7.1.2
   ATP + D-glucose -> ADP + D-Glucose 6-phosphate + H+  (cytosol)
   Genes: K75_RS0102405 or WP_002267349.1

24. Enolase (ENO), EC 4.2.1.11
   D-Glycerate 2-phosphate <-> H2O + Phosphoenolpyruvate  (cytosol)
   Genes: eno or K75_RS0105520

25. Pyruvate Kinase (PYK), EC 2.7.1.40
   ADP + H+ + Phosphoenolpyruvate -> ATP + Pyruvate  (cytosol)
   Genes: pyk or K75_RS0105265

26. L-Lactate Dehydrogenase (LDH_L), EC 1.1.1.27
   L-lactate + NAD+ <-> H+ + NADH + Pyruvate  (cytosol)
   Genes: (K75_RS0104940 or I6L88_RS03870) or (K75_RS0104940 or I6L88_RS03870)

27. fructose-1-phosphate kinase (FRUK), EC 2.7.1.56
   ATP + D-Fructose 1-phosphate -> ADP + D-Fructose 1,6-bisphosphate + H+  (cytosol)
   Genes: ((pfkB or K75_RS0100505 or K75_RS0103850 or pfkB) and (K75_RS0106560 or K75_RS0100505 or WP_002262465.1)) or (WP_002265097.1 or K75_RS0103930)

28. glucose-1-phosphate adenylyltransferase (GLGC), EC 2.7.7.27
   ATP + D-Glucose 1-phosphate + H+ -> ADP alpha-D-glucoside(2-) + Diphosphate  (cytosol)
   Genes: (K75_RS0106770 or I6L88_RS02030) and K75_RS0106765

29. ATPD-glucose 6-phosphotransferase (HEXb), EC 2.7.1.1
   ATP + beta D-glucose -> ADP + beta-D-glucose 6-phosphate + H+  (cytosol)
   Genes: K75_RS0102405 or WP_002267349.1

30. Phosphoenolpyruvate Carboxykinase (GTP) (PEPCK), EC 4.1.1.32
   GTP + Oxaloacetate -> CO2 + GDP + Phosphoenolpyruvate  (cytosol)
   Genes: K75_RS0104760 or coaC

31. Phosphofructokinase (PFK_2), EC 2.7.1.11
   ATP + D-Tagatose 6-phosphate -> ADP + H+ + D-Tagatose 1,6-biphosphate  (cytosol)
   Genes: ((pfkB or K75_RS0100505 or K75_RS0103850 or pfkB) and (K75_RS0106560 or K75_RS0100505 or WP_002262465.1)) or K75_RS0105270 or WP_002266820.1 or (WP_002265097.1 or K75_RS0103930)

Genes: K75_RS0104885, WP_002271290.1, WP_002271112.1, WP_002264298.1, K75_RS0104335, K75_RS0107040, K75_RS0100655, K75_RS0108160, K75_RS0103030, eno, K75_RS0105520, K75_RS0100430, pfkB, K75_RS0100505, K75_RS0103850, K75_RS0106560, WP_002262465.1, WP_002265097.1, K75_RS0103930, K75_RS0101290, WP_002262911.1, K75_RS0107770, I6L88_RS00900, K75_RS0101550, K75_RS0109295, K75_RS0106770, I6L88_RS02030, K75_RS0106765, K75_RS0102405, WP_002267349.1, K75_RS0104940, I6L88_RS03870, K75_RS0106225, K75_RS0100575, K75_RS0106240, K75_RS0100580, K75_RS0104760, coaC, K75_RS0105270, WP_002266820.1, K75_RS0101555, WP_002262488.1, WP_019317648.1, K75_RS0102640, WP_002263410.1, WP_019317699.1, WP_019317698.1, K75_RS0104770, WP_019317695.1, pyk, K75_RS0105265, K75_RS0103175